Benzoate degradation in Prevotella melaninogenica ATCC 25845
Subsystem of 553174.6 (emmamglass/ProbioticsAndWomensHealth), a genome-scale metabolic model of Prevotella melaninogenica ATCC 25845. It holds 4 reactions and 3 genes.
The model file names no subsystems; reactions are grouped by the subsystem or pathway that their identifiers have in BiGG, VMH, KEGG or MetaCyc, so a group may be only a fragment of its pathway.
Identifiers like sdj:NCTC13534_00262 are KEGG genes, often of other species, which seem to stand in for this genome's matching genes.

- Catechol + O2 => 2-Hydroxymuconic semialdehyde + H+ in the cytosol. Catechol:oxygen 2,3-oxidoreductase(decyclizing) (EC 1.13.11.2), encoded by sdj:NCTC13534_00262.
- 3-Sulfocatechol + H2O + O2 => 2-Hydroxymuconate + 2 H+ + Sulfite in the cytosol. 2,3-dihydroxybenzenesulfonate 2,3-dioxygenase (EC 1.13.11.2), encoded by sdj:NCTC13534_00262.
- 4-Carboxymuconolactone + H+ => CO2 + 3-oxoadipate-enol-lactone in the cytosol. 4-Carboxymuconolactone carboxy-lyase (EC 4.1.1.44), encoded by pmz:HMPREF0659_A6420.
- 3-oxoadipate-enol-lactone + H2O <=> 3-Oxoadipate + H+ in the cytosol. 4-Carboxymethylbut-3-en-4-olide enol-lactonohydrolase (EC 3.1.1.24), encoded by samy:DB32_006170.